A KEGG organism pathway
Organism: Streptococcus suis JS14 (serotype 14) (Prokaryotes > Bacteria > Bacilli > Streptococcus)
Projected from a reference pathway through KEGG orthologs, so not all of it need apply to this organism.

[Reaction sequence 1]
Step 1: Dimethylallyl diphosphate + Isopentenyl diphosphate => Geranyl diphosphate. Dimethylallyl diphosphate + Isopentenyl diphosphate <=> Diphosphate + Geranyl diphosphate (R01658, EC 2.5.1.1). Catalysed by geranylgeranyl diphosphate synthase, type II: SSUJS14_1624.
Step 2: Geranyl diphosphate + Isopentenyl diphosphate => trans,trans-Farnesyl diphosphate. Geranyl diphosphate + Isopentenyl diphosphate <=> Diphosphate + trans,trans-Farnesyl diphosphate (R02003, EC 2.5.1.10). Catalysed by geranylgeranyl diphosphate synthase, type II: SSUJS14_1624.
Step 3: trans,trans-Farnesyl diphosphate + Isopentenyl diphosphate => Geranylgeranyl diphosphate. trans,trans-Farnesyl diphosphate + Isopentenyl diphosphate <=> Diphosphate + Geranylgeranyl diphosphate (R02061, EC 2.5.1.29). Catalysed by geranylgeranyl diphosphate synthase, type II: SSUJS14_1624.

[Reaction sequence 2 (genes listed for only part of it)]
Step 1: Acetyl-CoA <=> Acetoacetyl-CoA. 2 Acetyl-CoA <=> CoA + Acetoacetyl-CoA (R00238, EC 2.3.1.9). Catalysed by acetyl-CoA C-acetyltransferase: SSUJS14_1611.
Step 2: Acetoacetyl-CoA + Acetyl-CoA => (S)-3-Hydroxy-3-methylglutaryl-CoA. (S)-3-Hydroxy-3-methylglutaryl-CoA + CoA <=> Acetyl-CoA + H2O + Acetoacetyl-CoA (R01978, EC 2.3.3.10). Catalysed by hydroxymethylglutaryl-CoA synthase: SSUJS14_1612.
Step 3: (S)-3-Hydroxy-3-methylglutaryl-CoA => (R)-Mevalonate. Reaction R02082. No gene is listed for this step.
Step 4: (R)-Mevalonate => (R)-5-Phosphomevalonate. ATP + (R)-Mevalonate <=> ADP + (R)-5-Phosphomevalonate (R02245, EC 2.7.1.36). Catalysed by mevalonate kinase: SSUJS14_0275.
Step 5: (R)-5-Phosphomevalonate => (R)-5-Diphosphomevalonate. ATP + (R)-5-Phosphomevalonate <=> ADP + (R)-5-Diphosphomevalonate (R03245, EC 2.7.4.2). Catalysed by phosphomevalonate kinase: SSUJS14_0277.
Step 6: (R)-5-Diphosphomevalonate => Isopentenyl diphosphate. ATP + (R)-5-Diphosphomevalonate <=> ADP + Orthophosphate + Isopentenyl diphosphate + CO2 (R01121, EC 4.1.1.33). Catalysed by diphosphomevalonate decarboxylase: SSUJS14_0276.
Step 7: Isopentenyl diphosphate <=> Dimethylallyl diphosphate (R01123, EC 5.3.3.2). Catalysed by isopentenyl-diphosphate Delta-isomerase: SSUJS14_0278.

[Further reactions]
(S)-3-Hydroxy-3-methylglutaryl-CoA <=> (R)-Mevalonate. (R)-Mevalonate + CoA + 2 NAD+ <=> (S)-3-Hydroxy-3-methylglutaryl-CoA + 2 NADH + 2 H+ (R02081, EC 1.1.1.88). Catalysed by hydroxymethylglutaryl-CoA reductase: SSUJS14_1613.
trans,trans-Farnesyl diphosphate => di-trans,poly-cis-Undecaprenyl diphosphate. trans,trans-Farnesyl diphosphate + 8 Isopentenyl diphosphate <=> di-trans,poly-cis-Undecaprenyl diphosphate + 8 Diphosphate (R06447, EC 2.5.1.31). Catalysed by undecaprenyl diphosphate synthase: SSUJS14_1922.

[Compounds on the reference map, across all species]
Pyruvate; Acetyl-CoA; D-Glyceraldehyde 3-phosphate; Isopentenyl diphosphate; Dimethylallyl diphosphate; Acetoacetyl-CoA; Geranyl diphosphate; Geranylgeranyl diphosphate; (S)-3-Hydroxy-3-methylglutaryl-CoA; (R)-Mevalonate; trans,trans-Farnesyl diphosphate; Dolichyl diphosphate; (R)-5-Phosphomevalonate; (2E,6E)-Farnesol; (R)-5-Diphosphomevalonate; all-trans-Hexaprenyl diphosphate; cis-1,4-Polyisoprene; 2-trans,6-trans-Farnesal; all-trans-Nonaprenyl diphosphate; all-trans-Octaprenyl diphosphate; all-trans-Heptaprenyl diphosphate; Protein C-terminal S-farnesyl-L-cysteine; di-trans,poly-cis-Undecaprenyl diphosphate; Protein C-terminal S-farnesyl-L-cysteine methyl ester; Phytyl diphosphate; ditrans,polycis-Polyprenyl diphosphate; 2-C-Methyl-D-erythritol 4-phosphate; 4-(Cytidine 5'-diphospho)-2-C-methyl-D-erythritol; 2-Phospho-4-(cytidine 5'-diphospho)-2-C-methyl-D-erythritol; 1-Deoxy-D-xylulose 5-phosphate; 2-C-Methyl-D-erythritol 2,4-cyclodiphosphate; 1-Hydroxy-2-methyl-2-butenyl 4-diphosphate; Isoprene; 2-cis,6-trans-Farnesyl diphosphate; all-trans-Decaprenyl diphosphate; trans,octacis-Decaprenyl diphosphate; Farnesylcysteine; 2-cis,6-cis-Farnesyl diphosphate; tritrans,heptacis-Undecaprenyl diphosphate; trans,polycis-Polyprenyl diphosphate; S-Farnesyl protein; trans,trans-Farnesyl phosphate

This pathway is Terpenoid backbone biosynthesis - Streptococcus suis JS14 (serotype 14).
KEGG pathway sui00900
Class: Metabolism > Metabolism of terpenoids and polyketides

Terpenoids, also known as isoprenoids, are a large class of natural products consisting of isoprene (C5) units. There are two biosynthetic pathways, the mevalonate pathway and the non-mevalonate pathway or the MEP/DOXP pathway, for the terpenoid building blocks: isopentenyl diphosphate (IPP) and dimethylallyl diphosphate (DMAPP). The action of prenyltransferases then generates higher-order building blocks: geranyl diphosphate (GPP), farsenyl diphosphate (FPP), and geranylgeranyl diphosphate (GGPP), which are the precursors of monoterpenoids (C10), sesquiterpenoids (C15), and diterpenoids (C20), respectively. Condensation of these building blocks gives rise to the precursors of sterols (C30) and carotenoids (C40). The MEP/DOXP pathway is absent in higher animals and fungi, but in green plants the MEP/DOXP and mevalonate pathways co-exist in separate cellular compartments. The MEP/DOXP pathway, operating in the plastids, is responsible for the formation of essential oil monoterpenes and linalyl acetate, some sesquiterpenes, diterpenes, and carotenoids and phytol. The mevalonate pathway, operating in the cytosol, gives rise to triterpenes, sterols, and most sesquiterpenes.

[Modules complete in this genome]
C10-C20 isoprenoid biosynthesis, bacteria (M00364)
